Organism: Homo sapiens
Category: Metabolic

Summary:
A triglyceride (TG, triacylglycerol, TAG, or triacylglyceride) is an ester derived from glycerol and three fatty acids. Triglycerides are the main constituents of body fat in humans and other animals, as well as vegetable fat. They are also present in the blood to enable the bidirectional transference of adipose fat and blood glucose from the liver, and are a major component of human skin oils. (Wikipedia) De novo biosynthesis of triglycerides is also known as the phosphatidic acid pathway, and it is mainly associated with the liver and adipose tissue. All membrane-localized enzymes are coloured dark green in the image. First, dihydroxyacetone phosphate (or glycerone phosphate) from glycolysis is used by the cytosolic enzyme glycerol-3-phosphate dehydrogenase [NAD(+)] to synthesize sn-glycerol 3-phosphate. Second, the mitochondrial outer membrane enzyme glycerol-3-phosphate acyltransferase esterifies an acyl-group to the sn-1 position of sn-glycerol 3-phosphate to form 1-acyl-sn-glycerol 3-phosphate (lysophosphatidic acid or LPA). The next three steps are localized to the endoplasmic reticulum membrane. The enzyme 1-acyl-sn-glycerol-3-phosphate acyltransferase converts LPA into phosphatidic acid (1,2-diacyl-sn-glycerol 3-phosphate) by esterifying an acyl-group to the sn-2 position of the glycerol backbone. Next, magnesium-dependent phosphatidate phosphatase catalyzes the conversion of phosphatidic acid into diacylglycerol. Last, the enzyme diacylglycerol O-acyltransferase synthesizes triacylglycerol from diacylglycerol and a fatty acyl-CoA.

Reactions:
1. NADH + Dihydroxyacetone phosphate + Hydrogen Ion => NAD + Glycerol 3-phosphate; catalysed by Glycerol-3-phosphate dehydrogenase [NAD(+)], cytoplasmic (GPD1)
2. Meadoyl-CoA + Glycerol 3-phosphate => Coenzyme A + LPA(20:3(5Z,8Z,11Z)/0:0); catalysed by Glycerol-3-phosphate acyltransferase 1, mitochondrial (GPAM)
3. LPA(20:3(5Z,8Z,11Z)/0:0) + Docosadienoyl-CoA => Coenzyme A + PA(20:3(5Z,8Z,11Z)/22:2(13Z,16Z)); catalysed by 1-acyl-sn-glycerol-3-phosphate acyltransferase alpha (AGPAT1)
4. Water + PA(20:3(5Z,8Z,11Z)/22:2(13Z,16Z)) => DG(20:3(5Z,8Z,11Z)/22:2(13Z,16Z)/0:0) + Phosphate; catalysed by Phosphatidate phosphatase LPIN1 (LPIN1)
5. DG(20:3(5Z,8Z,11Z)/22:2(13Z,16Z)/0:0) + gamma-Linolenoyl-CoA => Coenzyme A + TG(20:3(5Z,8Z,11Z)/22:2(13Z,16Z)/18:3(6Z,9Z,12Z)); catalysed by Diacylglycerol O-acyltransferase 1 (DGAT1)

Linked pathways:
Glycolysis via Dihydroxyacetone phosphate

Proteins:
Glycerol-3-phosphate acyltransferase 1, mitochondrial (GPAM, Q9HCL2); Glycerol-3-phosphate dehydrogenase [NAD(+)], cytoplasmic (GPD1, P21695); 1-acyl-sn-glycerol-3-phosphate acyltransferase alpha (AGPAT1, Q99943); Diacylglycerol O-acyltransferase 1 (DGAT1, O75907); Phosphatidate phosphatase LPIN1 (LPIN1, Q14693)

Metabolites:
Coenzyme A; DG(20:3(5Z,8Z,11Z)/22:2(13Z,16Z)/0:0); Dihydroxyacetone phosphate; Docosadienoyl-CoA; Glycerol 3-phosphate; Hydrogen Ion; LPA(20:3(5Z,8Z,11Z)/0:0); Meadoyl-CoA; NAD; NADH; PA(20:3(5Z,8Z,11Z)/22:2(13Z,16Z)); Phosphate; TG(20:3(5Z,8Z,11Z)/22:2(13Z,16Z)/18:3(6Z,9Z,12Z)); Water; gamma-Linolenoyl-CoA

References:
PMID 18238778, PMID 21873652, PMID 16214399, PMID 8944226, PMID 24549054, PMID 7772607, PMID 14702039, PMID 17974005

Pathway: De Novo Triacylglycerol Biosynthesis TG(20:3(5Z,8Z,11Z)/22:2(13Z,16Z)/18:3(6Z,9Z,12Z)) (SMP0023268, PW024143)